One subsystem of Cyanothece_SEED_model (itsamit/Synechococcus-PCC11901), a genome-scale metabolic model of an organism or community that the file does not name: 8 reactions and 7 genes.
The model file names no subsystems; reactions are grouped by the subsystem or pathway that their identifiers have in BiGG, VMH, KEGG or MetaCyc, so a group may be only a fragment of its pathway.

reaction | equation | compartment | EC | gene rule | PMID
(S)-malate:NAD+ oxidoreductase | NAD + L-Malate <-> NADH + Oxaloacetate + H+ | cytosol_0 | 1.1.1.299, 1.1.1.37 | fig_FEK30_RS14730 | -
acetyl CoA oxaloacetate C acetyltransferase thioester hydrolysing | H2O + Acetyl-CoA + Oxaloacetate -> CoA + H+ + Citrate | cytosol_0 | 2.3.3.1, 2.3.3.16, 2.3.3.3 | fig_FEK30_RS02780 | -
citrate hydro lyase cis aconitate forming | Citrate <-> H2O + cis-Aconitate | cytosol_0 | 4.2.1.3, 4.2.1.4 | fig_FEK30_RS08290 | -
isocitrate hydro lyase cis aconitate forming | Isocitrate <-> H2O + cis-Aconitate | cytosol_0 | 4.2.1.3 | fig_FEK30_RS12755 | -
Succinate:CoA ligase (ADP-forming) | ATP + CoA + Succinate <-> ADP + Phosphate + Succinyl-CoA | cytosol_0 | 6.2.1.5 | fig_FEK30_RS08555 and fig_FEK30_RS08560 | -
S malate hydro lyase fumarate forming | L-Malate <-> H2O + Fumarate | cytosol_0 | 4.2.1.2 | fig_FEK30_RS14485 | -
Isocitrate:NADP+ oxidoreductase (decarboxylating) | NADP + Isocitrate <-> NADPH + H+ + Oxalosuccinate | cytosol_0 | 1.1.1.42 | fig_FEK30_RS08290 | -
oxalosuccinate carboxy lyase 2 oxoglutarate forming | H+ + Oxalosuccinate -> CO2 + 2-Oxoglutarate | cytosol_0 | 1.1.1.42, 4.1.1.- | fig_FEK30_RS08290 | -

Subsystem: Citrate cycle (TCA cycle)